MetaCyc:methylglyoxal degradation I in Arabidopsis thaliana
Subsystem of Model Exported from COBRA Toolbox (emilpaulitz/PCM), a genome-scale metabolic model of Arabidopsis thaliana. It holds 8 reactions and 4 genes.

- H2O, water + (R)-S-Lactoylglutathione + 0.00258871 prot_Q8LDW8 => Glutathione + 2 H+, proton + (R)-Lactate in the chloroplast. (R)-S-Lactoylglutathione hydrolase (EC 3.1.2.6), encoded by GLX2-4 [At1g06130].
- Glutathione + 2 H+, proton + (R)-Lactate + 0.00258871 prot_Q8LDW8 => H2O, water + (R)-S-Lactoylglutathione in the chloroplast. (R)-S-Lactoylglutathione hydrolase (reversible) (EC 3.1.2.6), encoded by GLX2-4 [At1g06130].
- H2O, water + (R)-S-Lactoylglutathione + 0.00253329 prot_Q9SID3 => Glutathione + 2 H+, proton + (R)-Lactate in the chloroplast. (R)-S-Lactoylglutathione hydrolase (EC 3.1.2.6), encoded by GLX2-5 [At2g31350].
- Glutathione + 2 H+, proton + (R)-Lactate + 0.00253329 prot_Q9SID3 => H2O, water + (R)-S-Lactoylglutathione in the chloroplast. (R)-S-Lactoylglutathione hydrolase (reversible) (EC 3.1.2.6), encoded by GLX2-5 [At2g31350].
- (R)-S-Lactoylglutathione + 0.0816109 prot_Q8H0V3 => Glutathione + H+, proton + Methylglyoxal in the chloroplast. (R)-S-Lactoylglutathione methylglyoxal-lyase (isomerizing) (EC 4.4.1.5), encoded by AT1G08110 [At1g08110].
- Glutathione + H+, proton + Methylglyoxal + 0.00318193 prot_Q8H0V3 => (R)-S-Lactoylglutathione in the chloroplast. (R)-S-Lactoylglutathione methylglyoxal-lyase (isomerizing) (reversible) (EC 4.4.1.5), encoded by AT1G08110 [At1g08110].
- (R)-S-Lactoylglutathione + 0.153322 prot_Q8W593 => Glutathione + H+, proton + Methylglyoxal in the chloroplast. (R)-S-Lactoylglutathione methylglyoxal-lyase (isomerizing) (EC 4.4.1.5), encoded by AT1G67280 [At1g67280].
- Glutathione + H+, proton + Methylglyoxal + 0.00597787 prot_Q8W593 => (R)-S-Lactoylglutathione in the chloroplast. (R)-S-Lactoylglutathione methylglyoxal-lyase (isomerizing) (reversible) (EC 4.4.1.5), encoded by AT1G67280 [At1g67280].

Genes: GLX2-4, GLX2-5, AT1G08110, AT1G67280